Path2Models BMID000000140463: Flavonoid biosynthesis
Organism: Ralstonia metallidurans (strain CH34 / ATCC 43123 / DSM 2839)
3 reactions and 1 gene.
The model assigns no subsystems; reactions are grouped by the KEGG pathway of their KEGG reaction, so a group may be only a fragment of its pathway. Arrows are two-way because the pipeline did not curate directions.

- (+)-dihydrokaempferol + CO(2) + succinate(2-) ⇌ 2-oxoglutarate + dioxygen + (S)-naringenin in the intracellular. flavanone,2-oxoglutarate:oxygen oxidoreductase (3-hydroxylating) (EC 1.14.11.9), no gene assigned. KEGG R02444.
- CO(2) + succinate(2-) + (+)-taxifolin ⇌ eriodictyol + 2-oxoglutarate + dioxygen in the intracellular. flavanone,2-oxoglutarate:oxygen oxidoreductase (3-hydroxylating) (EC 1.14.11.9), encoded by MetaCyc_GJ5G_5208_MONOMER. KEGG R03640.
- CO(2) + succinate(2-) + Pinobanksin ⇌ 2-oxoglutarate + Pinocembrin + dioxygen in the intracellular. flavanone,2-oxoglutarate:oxygen oxidoreductase (3-hydroxylating) (EC 1.14.11.9), no gene assigned. KEGG R07993.